Vitamins and Cofactor Biosynthesis in an organism or community that the file does not name
Subsystem of SRR9275463.asm1 (Gibbons-Lab/2021_microbiome_course_data), a genome-scale metabolic model of an organism or community that the file does not name. It holds 3 reactions and 1 gene.
The model file names no subsystems; reactions are grouped by the subsystem or pathway that their identifiers have in BiGG, VMH, KEGG or MetaCyc, so a group may be only a fragment of its pathway.

1. Hydroxymethylpyrimidine kinase (CTP)
   4-Amino-5-hydroxymethyl-2-methylpyrimidine + CTP → 4-Amino-2-methyl-5-phosphomethylpyrimidine + CDP + H+  (cytosol)
   Genes: k141_77_16

2. Hydroxymethylpyrimidine kinase (UTP)
   4-Amino-5-hydroxymethyl-2-methylpyrimidine + UTP → 4-Amino-2-methyl-5-phosphomethylpyrimidine + H+ + UDP  (cytosol)
   Genes: k141_77_16

3. Hydroxymethylpyrimidine kinase (GTP)
   4-Amino-5-hydroxymethyl-2-methylpyrimidine + GTP → 4-Amino-2-methyl-5-phosphomethylpyrimidine + GDP + H+  (cytosol)
   Genes: k141_77_16